Cardiolipin Biosynthesis CL(13:0/14:0/17:0/18:2(9Z,11Z)) (SMP0225567)

Organism: Homo sapiens
Category: Metabolite Pathway / Metabolic

Description
Cardiolipin (CL) is an important component of the inner mitochondrial membrane where it constitutes about 20% of the total lipid composition. It is essential for the optimal function of numerous enzymes that are involved in mitochondrial energy metabolism (Wikipedia). Cardiolipin biosynthesis occurs mainly in the mitochondria, but there also exists an alternative synthesis route for CDP-diacylglycerol that takes place in the endoplasmic reticulum. This second route may supplement this pathway. All membrane-localized enzymes are coloured dark green in the image. First, dihydroxyacetone phosphate (or glycerone phosphate) from glycolysis is used by the cytosolic enzyme glycerol-3-phosphate dehydrogenase [NAD(+)] to synthesize sn-glycerol 3-phosphate. Second, the mitochondrial outer membrane enzyme glycerol-3-phosphate acyltransferase esterifies an acyl-group to the sn-1 position of sn-glycerol 3-phosphate to form 1-acyl-sn-glycerol 3-phosphate (lysophosphatidic acid or LPA). Third, the enzyme 1-acyl-sn-glycerol-3-phosphate acyltransferase converts LPA into phosphatidic acid (PA or 1,2-diacyl-sn-glycerol 3-phosphate) by esterifying an acyl-group to the sn-2 position of the glycerol backbone. PA is then transferred to the inner mitochondrial membrane to continue cardiolipin synthesis. Fourth, magnesium-dependent phosphatidate cytidylyltransferase catalyzes the conversion of PA into CDP-diacylglycerol. Fifth, CDP-diacylglycerol--glycerol-3-phosphate 3-phosphatidyltransferase synthesizes phosphatidylglycerophosphate (PGP). Sixth, phosphatidylglycerophosphatase and protein-tyrosine phosphatase dephosphorylates PGP to form phosphatidylglycerol (PG). Last, cardiolipin synthase catalyzes the synthesis of cardiolipin by transferring a phosphatidyl group from a second CDP-diacylglycerol to PG. It requires a divalent metal cation cofactor.

References
PMID 16678169, PMID 21173190, PMID 22409430, PMID 18238778, PMID 16460752, PMID 24549054, PMID 7772607, PMID 14702039, PMID 17974005